mbry_add_from_modelseed_4 (xinlia/BuildGEM): Glycolysis / Gluconeogenesis
Organism: Methylocystis bryophila
25 reactions.
The model file names no subsystems; reactions are grouped by the subsystem or pathway that their identifiers have in BiGG, VMH, KEGG or MetaCyc, so a group may be only a fragment of its pathway.

1. Ethanol:NADP+ oxidoreductase (rxn00536_c0), EC 1.1.1.2, 1.1.1.71
   NADP + Ethanol ⇌ NADPH + H+ + Acetaldehyde  (cytosol)

2. Acetaldehyde:NAD+ oxidoreductase (rxn00506_c0), EC 1.2.1.3, 1.2.1.5
   H2O + NAD + Acetaldehyde ⇌ NADH + Acetate + 2 H+  (cytosol)

3. Acetate:CoA ligase (AMP-forming) (rxn00175_c0), EC 6.2.1.1
   ATP + CoA + Acetate → PPi + AMP + Acetyl-CoA + H+  (cytosol)

4. acetyl-CoA:enzyme N6-(dihydrolipoyl)lysine S-acetyltransferase (rxn01871_c0), EC 2.3.1.12
   Acetyl-CoA + Dihydrolipoamide ⇌ CoA + S-Acetyldihydrolipoamide  (cytosol)

5. Acetaldehyde:NADP+ oxidoreductase (rxn00507_c0), EC 1.2.1.3, 1.2.1.4, 1.2.1.5
   H2O + NADP + Acetaldehyde ⇌ NADPH + Acetate + 2 H+  (cytosol)

6. Ethanol:NAD+ oxidoreductase (rxn00543_c0), EC 1.1.1.1, 1.1.1.71
   NAD + Ethanol ⇌ NADH + H+ + Acetaldehyde  (cytosol)

7. ethanol:cytochrome c oxidoreductase (rxn15989_c0), EC 1.1.2.7
   2 Cytochrome cL + Ethanol ⇌ 2 Ferrocytochrome cL + Acetaldehyde  (cytosol)

8. pyruvate:thiamin diphosphate acetaldehydetransferase (decarboxylating) (rxn00011_c0), EC 1.2.4.1, 2.2.1.6, 4.1.1.1
   CO2 + 2-Hydroxyethyl-ThPP → Pyruvate + TPP + H+  (cytosol)

9. ATP:pyruvate 2-O-phosphotransferase (rxn00148_c0), EC 2.7.1.40
   ATP + Pyruvate → ADP + Phosphoenolpyruvate + H+  (cytosol)

10. 2-phospho-D-glycerate hydro-lyase (phosphoenolpyruvate-forming) (rxn00459_c0), EC 4.2.1.11
   2-Phospho-D-glycerate ⇌ H2O + Phosphoenolpyruvate  (cytosol)

11. 2-(alpha-Hydroxyethyl)thiamine diphosphate:lipoamide (rxn02342_c0), EC 1.2.4.1
   Lipoamide + 2-Hydroxyethyl-ThPP → S-Acetyldihydrolipoamide + TPP  (cytosol)

12. 2-Phospho-D-glycerate 2,3-phosphomutase (rxn01106_c0), EC 5.4.2.1, 5.4.2.11, 5.4.2.12
   2-Phospho-D-glycerate ⇌ 3-Phosphoglycerate  (cytosol)

13. ATP:3-phospho-D-glycerate 1-phosphotransferase (rxn01100_c0), EC 2.7.2.3
   ATP + 3-Phosphoglycerate ⇌ ADP + 1,3-Bisphospho-D-glycerate  (cytosol)

14. D-Glyceraldehyde-3-phosphate:NAD+ oxidoreductase(phosphorylating) (rxn00781_c0), EC 1.2.1.12, 1.2.1.59
   Phosphate + NAD + Glyceraldehyde3-phosphate ⇌ 1,3-Bisphospho-D-glycerate + NADH + H+  (cytosol)

15. alpha-D-Glucose 1-phosphate 1,6-phosphomutase (rxn00704_c0), EC 5.4.2.2, 5.4.2.5
   Glucose-1-phosphate ⇌ D-glucose-6-phosphate  (cytosol)

16. alpha-D-Glucose 6-phosphate ketol-isomerase (rxn01977_c0), EC 5.1.3.15, 5.3.1.9
   D-glucose-6-phosphate ⇌ beta-D-Glucose 6-phosphate  (cytosol)

17. beta-D-Glucose 6-phosphate ketol-isomerase (rxn02380_c0), EC 5.3.1.9
   beta-D-Glucose 6-phosphate ⇌ D-fructose-6-phosphate  (cytosol)

18. ATP:beta-D-glucose 6-phosphotransferase (rxn01169_c0), EC 2.7.1.1, 2.7.1.2
   beta-D-Glucose + ATP → ADP + H+ + beta-D-Glucose 6-phosphate  (cytosol)

19. ATP:alpha-D-glucose 6-phosphotransferase (rxn15249_c0), EC 2.7.1.1, 2.7.1.2
   ALPHA-D-GLUCOSE + ATP → ADP + H+ + 6-O-phosphonato-alpha-D-glucopyranose  (cytosol)

20. alpha-D-Glucose 6-phosphate ketol-isomerase (rxn15364_c0), EC 5.3.1.9
   6-O-phosphonato-alpha-D-glucopyranose ⇌ 6-O-phosphonato-beta-D-fructofuranose  (cytosol)

21. ATP:D-fructose-6-phosphate 1-phosphotransferase (rxn15493_c0), EC 2.7.1.11
   6-O-phosphonato-beta-D-fructofuranose + ATP → ADP + H+ + 1,6-di-O-phosphonato-beta-D-fructofuranose  (cytosol)

22. beta-D-fructose-1,6-bisphosphate D-glyceraldehyde-3-phosphate-lyase (glycerone-phosphate-forming) (rxn15116_c0), EC 4.1.2.13
   1,6-di-O-phosphonato-beta-D-fructofuranose ⇌ Glycerone-phosphate + Glyceraldehyde3-phosphate  (cytosol)

23. D-glyceraldehyde-3-phosphate aldose-ketose-isomerase (rxn00747_c0), EC 5.3.1.1
   Glyceraldehyde3-phosphate ⇌ Glycerone-phosphate  (cytosol)

24. enzyme N6-(dihydrolipoyl)lysine:NAD+ oxidoreductase (rxn15694_c0), EC 1.8.1.4
   Dihydrolipoamide-E + NAD ⇌ Enzyme N6-(lipoyl)lysine + NADH + H+  (cytosol)

25. ATP:oxaloacetate carboxy-lyase (transphosphorylating;phosphoenolpyruvate-forming) (rxn00247_c0), EC 4.1.1.49
   Oxaloacetate + ATP → ADP + CO2 + Phosphoenolpyruvate  (cytosol)